# Microbial metabolism in diverse environments - Pseudodesulfovibrio profundus
KEGG pathway pprf01120
Organism: Pseudodesulfovibrio profundus (Prokaryotes > Bacteria > Thermodesulfobacteriota > Pseudodesulfovibrio)
Derived from the reference map by orthology, which does not show that the pathway is active here.
Class: Pathway map

Reductive pentose phosphate cycle (Calvin cycle) (module M00165, complete in this genome)
(1) CO2 + D-Ribulose 1,5-bisphosphate <=> 3-Phospho-D-glycerate. D-Ribulose 1,5-bisphosphate + CO2 + H2O <=> 2 3-Phospho-D-glycerate (R00024, EC 4.1.1.39). Catalysed by ribulose-bisphosphate carboxylase large chain: cbbM (DPRO_1575).
(2) 3-Phospho-D-glycerate <=> 3-Phospho-D-glyceroyl phosphate. ATP + 3-Phospho-D-glycerate <=> ADP + 3-Phospho-D-glyceroyl phosphate (R01512, EC 2.7.2.3). Catalysed by phosphoglycerate kinase: pgk (DPRO_0434), pgk (DPRO_1584).
(3) 3-Phospho-D-glyceroyl phosphate <=> D-Glyceraldehyde 3-phosphate. D-Glyceraldehyde 3-phosphate + Orthophosphate + NAD+ <=> 3-Phospho-D-glyceroyl phosphate + NADH + H+ (R01061, EC 1.2.1.12). Catalysed by glyceraldehyde 3-phosphate dehydrogenase (phosphorylating): gap (DPRO_0843), gap (DPRO_1580).
(4) D-Glyceraldehyde 3-phosphate <=> Glycerone phosphate (R01015, EC 5.3.1.1). Catalysed by triosephosphate isomerase (TIM): tpiA (DPRO_0433).
(5) D-Glyceraldehyde 3-phosphate + Glycerone phosphate <=> D-Fructose 1,6-bisphosphate. D-Fructose 1,6-bisphosphate <=> Glycerone phosphate + D-Glyceraldehyde 3-phosphate (R01068, EC 4.1.2.13). Catalysed by fructose-bisphosphate aldolase, class II: fda (DPRO_1582), DPRO_3306; fructose-bisphosphate aldolase, class I: aroA (DPRO_2139); fructose-bisphosphate aldolase / 2-amino-3,7-dideoxy-D-threo-hept-6-ulosonate synthase: aroA (DPRO_0054), aroA (DPRO_2850).
(6) D-Fructose 1,6-bisphosphate <=> D-Fructose 6-phosphate. D-Fructose 1,6-bisphosphate + H2O <=> D-Fructose 6-phosphate + Orthophosphate (R00762, EC 3.1.3.11). Catalysed by fructose-1,6-bisphosphatase II: glpX (DPRO_1577), glpX (DPRO_2329); fructose-1,6-bisphosphatase I: fbp (DPRO_0923).
(7) D-Fructose 6-phosphate + D-Glyceraldehyde 3-phosphate <=> D-Erythrose 4-phosphate + D-Xylulose 5-phosphate (R01067, EC 2.2.1.1). Catalysed by transketolase: tktA (DPRO_1586), tkt (DPRO_2330).
(8) D-Erythrose 4-phosphate + Glycerone phosphate <=> Sedoheptulose 1,7-bisphosphate. Sedoheptulose 1,7-bisphosphate <=> Glycerone phosphate + D-Erythrose 4-phosphate (R01829, EC 4.1.2.13). Catalysed by fructose-bisphosphate aldolase, class II: fda, DPRO_3306; fructose-bisphosphate aldolase, class I: aroA.
(9) From the product of step 7: D-Erythrose 4-phosphate + D-Fructose 6-phosphate <=> Sedoheptulose 7-phosphate + D-Glyceraldehyde 3-phosphate. Sedoheptulose 7-phosphate + D-Glyceraldehyde 3-phosphate <=> D-Erythrose 4-phosphate + D-Fructose 6-phosphate (R08575, EC 2.2.1.2). Catalysed by transaldolase: tal (DPRO_2379).
(10) From the product of step 8: Sedoheptulose 1,7-bisphosphate <=> Sedoheptulose 7-phosphate. Reaction R01845. No gene is listed for this step.
(11) Sedoheptulose 7-phosphate + D-Glyceraldehyde 3-phosphate <=> D-Ribose 5-phosphate + D-Xylulose 5-phosphate (R01641, EC 2.2.1.1). Catalysed by transketolase: tktA, tkt.
(12) D-Ribose 5-phosphate <=> D-Ribulose 5-phosphate (R01056, EC 5.3.1.6). Catalysed by ribose 5-phosphate isomerase B: ywlF (DPRO_2331).
(13) From the product of step 11: D-Xylulose 5-phosphate <=> D-Ribulose 5-phosphate. D-Ribulose 5-phosphate <=> D-Xylulose 5-phosphate (R01529, EC 5.1.3.1). Catalysed by ribulose-phosphate 3-epimerase: rpe (DPRO_1581), rpe (DPRO_4008).
(14) D-Ribulose 5-phosphate <=> D-Ribulose 1,5-bisphosphate. ATP + D-Ribulose 5-phosphate <=> ADP + D-Ribulose 1,5-bisphosphate (R01523, EC 2.7.1.19). Catalysed by phosphoribulokinase: DPRO_1576.

Pentose phosphate pathway (Pentose phosphate cycle) (module M00004, complete in this genome)
(1) beta-D-Glucose 6-phosphate <=> D-Glucono-1,5-lactone 6-phosphate. beta-D-Glucose 6-phosphate + NADP+ <=> D-Glucono-1,5-lactone 6-phosphate + NADPH + H+ (R02736, EC 1.1.1.363, 1.1.1.49). Catalysed by glucose-6-phosphate 1-dehydrogenase: zwf (DPRO_2374). Alternatively: beta-D-Glucose 6-phosphate + NAD+ <=> D-Glucono-1,5-lactone 6-phosphate + NADH + H+ (R10907, EC 1.1.1.363). Catalysed by glucose-6-phosphate 1-dehydrogenase: zwf.
(2) D-Glucono-1,5-lactone 6-phosphate <=> 6-Phospho-D-gluconate. D-Glucono-1,5-lactone 6-phosphate + H2O <=> 6-Phospho-D-gluconate (R02035, EC 3.1.1.31). Catalysed by 6-phosphogluconolactonase: pgl (DPRO_2373).
(3) 6-Phospho-D-gluconate <=> D-Ribulose 5-phosphate. 6-Phospho-D-gluconate + NADP+ <=> D-Ribulose 5-phosphate + CO2 + NADPH + H+ (R01528, EC 1.1.1.44). Catalysed by 6-phosphogluconate dehydrogenase: DPRO_2375. Alternatively: 6-Phospho-D-gluconate + NAD+ <=> D-Ribulose 5-phosphate + CO2 + NADH + H+ (R10221, EC 1.1.1.343). Catalysed by 6-phosphogluconate dehydrogenase: DPRO_2375.
(4) D-Ribulose 5-phosphate <=> D-Xylulose 5-phosphate. Reaction R01529 (rpe), as in step 13 of module M00165.
(5) From the product of step 3: D-Ribulose 5-phosphate <=> D-Ribose 5-phosphate. Reaction R01056 (ywlF), as in step 12 of module M00165.
(6) D-Ribose 5-phosphate + D-Xylulose 5-phosphate <=> Sedoheptulose 7-phosphate + D-Glyceraldehyde 3-phosphate. Reaction R01641 (tktA, tkt), as in step 11 of module M00165.
(7) Sedoheptulose 7-phosphate + D-Glyceraldehyde 3-phosphate <=> D-Erythrose 4-phosphate + D-Fructose 6-phosphate. Reaction R08575 (tal), as in step 9 of module M00165.
(8) D-Erythrose 4-phosphate + D-Xylulose 5-phosphate <=> D-Fructose 6-phosphate + D-Glyceraldehyde 3-phosphate. Reaction R01067 (tktA, tkt), as in step 7 of module M00165.
(9) D-Fructose 6-phosphate <=> alpha-D-Glucose 6-phosphate. alpha-D-Glucose 6-phosphate <=> D-Fructose 6-phosphate (R13199, EC 5.3.1.9). Catalysed by glucose-6-phosphate isomerase: DPRO_2459.
(10) alpha-D-Glucose 6-phosphate <=> beta-D-Glucose 6-phosphate (R02739, EC 5.3.1.9). Catalysed by glucose-6-phosphate isomerase: DPRO_2459.

Dissimilatory sulfate reduction, sulfate => H2S (module M00596, complete in this genome)
(1) Sulfate <=> Adenylyl sulfate. ATP + Sulfate <=> Diphosphate + Adenylyl sulfate (R00529, EC 2.7.7.4). Catalysed by sulfate adenylyltransferase: sat (DPRO_2419).
(2) Adenylyl sulfate <=> Sulfite. AMP + Sulfite + FAD <=> Adenylyl sulfate + FADH2 (R08553, EC 1.8.99.2). Catalysed by adenylylsulfate reductase, subunit A: aprA (DPRO_2421); adenylylsulfate reductase, subunit B: aprB (DPRO_2420).
(3) Sulfite <=> Protein-trisulfide. Protein-trisulfide + NAD+ + 3 H2O <=> Protein dithiol + Sulfite + NADH + H+ (R00861, EC 1.8.1.22). Catalysed by dissimilatory sulfite reductase alpha subunit: dsvA (DPRO_1446); dissimilatory sulfite reductase beta subunit: dsvB (DPRO_1445).
(4) Protein-trisulfide <=> Hydrogen sulfide. Hydrogen sulfide + Protein dithiol + 2 p-Benzoquinone <=> Protein-trisulfide + 2 Hydroquinone (R13227, EC 1.8.5.10). Catalysed by [DsrC]-trisulfide reductase subunit M: hmeC (DPRO_2316); [DsrC]-trisulfide reductase subunit K: hmeD (DPRO_2315); [DsrC]-trisulfide reductase subunit O: DPRO_2313; [DsrC]-trisulfide reductase subunit P: dsrP (DPRO_2312).

Phosphate acetyltransferase-acetate kinase pathway, acetyl-CoA => acetate (module M00579, complete in this genome)
(1) Acetyl-CoA <=> Acetyl phosphate. Acetyl-CoA + Orthophosphate <=> CoA + Acetyl phosphate (R00230, EC 2.3.1.8). Catalysed by phosphate acetyltransferase: pta (DPRO_3831).
(2) Acetyl phosphate <=> Acetate. ATP + Acetate <=> ADP + Acetyl phosphate (R00315, EC 2.7.2.1). Catalysed by acetate kinase: ackA (DPRO_3832).

Reductive citrate cycle (Arnon-Buchanan cycle) (module M00173, partly present)
(1) Acetyl-CoA <=> Pyruvate. 2 Reduced ferredoxin + Acetyl-CoA + CO2 + 2 H+ <=> 2 Oxidized ferredoxin + Pyruvate + CoA (R01196, EC 1.2.7.1, 1.2.7.11). Catalysed by 2-oxoglutarate/2-oxoacid ferredoxin oxidoreductase subunit alpha: DPRO_0291, korA (DPRO_1067), vorB (DPRO_1938); 2-oxoglutarate/2-oxoacid ferredoxin oxidoreductase subunit beta: DPRO_0292, korB (DPRO_1066), DPRO_1937; pyruvate-ferredoxin/flavodoxin oxidoreductase: por (DPRO_0228), por (DPRO_3827). Alternatively: Pyruvate + CoA + Oxidized flavodoxin <=> Acetyl-CoA + CO2 + Reduced flavodoxin (R10866, EC 1.2.8.1). Catalysed by pyruvate-ferredoxin/flavodoxin oxidoreductase: por.
(2) Pyruvate <=> Phosphoenolpyruvate. ATP + Pyruvate + H2O <=> AMP + Phosphoenolpyruvate + Orthophosphate (R00199, EC 2.7.9.2). Catalysed by pyruvate, water dikinase: DPRO_0650, ppsA (DPRO_3319), DPRO_3425.
(3) Phosphoenolpyruvate <=> Oxaloacetate. Reaction R00345. No gene is listed for this step.
* Alternative to steps 2-3: Pyruvate <=> Oxaloacetate. ATP + Pyruvate + HCO3- <=> ADP + Orthophosphate + Oxaloacetate (R00344, EC 6.4.1.1). Catalysed by pyruvate carboxylase: DPRO_0651.
(4) Oxaloacetate <=> (S)-Malate. Reaction R00342. No gene is listed for this step.
(5) (S)-Malate <=> Fumarate. (S)-Malate <=> Fumarate + H2O (R01082, EC 4.2.1.2). Catalysed by fumarate hydratase, class II: fumC (DPRO_1981).
(6) Fumarate <=> Succinate. Quinone + Succinate <=> Hydroquinone + Fumarate (R02164, EC 1.3.5.1). Catalysed by succinate dehydrogenase flavoprotein subunit: frdA (DPRO_0023); succinate dehydrogenase iron-sulfur subunit: frdB (DPRO_0024); succinate dehydrogenase subunit C: DPRO_0022.
(7) Succinate <=> Succinyl-CoA. ATP + Succinate + CoA <=> ADP + Orthophosphate + Succinyl-CoA (R00405, EC 6.2.1.5). Catalysed by succinyl-CoA synthetase alpha subunit: sucD (DPRO_0656).
(8) Succinyl-CoA <=> 2-Oxoglutarate. 2 Reduced ferredoxin + Succinyl-CoA + CO2 + 2 H+ <=> 2 Oxidized ferredoxin + 2-Oxoglutarate + CoA (R01197, EC 1.2.7.11, 1.2.7.3). Catalysed by 2-oxoglutarate/2-oxoacid ferredoxin oxidoreductase subunit alpha: DPRO_0291, korA, vorB; 2-oxoglutarate/2-oxoacid ferredoxin oxidoreductase subunit beta: DPRO_0292, korB, DPRO_1937; 2-oxoglutarate ferredoxin oxidoreductase subunit delta: DPRO_1939; 2-oxoglutarate ferredoxin oxidoreductase subunit gamma: korC (DPRO_1065), DPRO_1936.
(9) 2-Oxoglutarate <=> Isocitrate. Isocitrate + NADP+ <=> 2-Oxoglutarate + CO2 + NADPH + H+ (R00267, EC 1.1.1.42). Catalysed by isocitrate dehydrogenase: icd (DPRO_2879).
(10) Isocitrate <=> cis-Aconitate. Isocitrate <=> cis-Aconitate + H2O (R01900, EC 4.2.1.3). Catalysed by aconitate hydratase: DPRO_1639.
(11) cis-Aconitate <=> Citrate. Citrate <=> cis-Aconitate + H2O (R01325, EC 4.2.1.3). Catalysed by aconitate hydratase: DPRO_1639.
(12) Citrate <=> (3S)-Citryl-CoA. Reaction R01322. No gene is listed for this step.
(13) (3S)-Citryl-CoA <=> Oxaloacetate + Acetyl-CoA. Reaction R00354. No gene is listed for this step.

Assimilatory sulfate reduction, sulfate => H2S (module M00176, partly present)
(1) Sulfate <=> Adenylyl sulfate. Reaction R00529 (sat), as in step 1 of module M00596.
(2) Adenylyl sulfate <=> 3'-Phosphoadenylyl sulfate. ATP + Adenylyl sulfate <=> ADP + 3'-Phosphoadenylyl sulfate (R00509, EC 2.7.1.25). Catalysed by adenylylsulfate kinase: cysC (DPRO_1433), cysC (DPRO_3146).
(3) 3'-Phosphoadenylyl sulfate <=> Sulfite. Thioredoxin + 3'-Phosphoadenylyl sulfate <=> Thioredoxin disulfide + Sulfite + Adenosine 3',5'-bisphosphate (R02021, EC 1.8.4.8). Catalysed by phosphoadenosine phosphosulfate reductase: DPRO_2788.
(4) Sulfite <=> Hydrogen sulfide. Reaction R00858 or R00859. No gene is listed for this step.

Dissimilatory nitrate reduction, nitrate => ammonia (module M00530, partly present)
(1) Nitrate => Nitrite. Nitrite + Acceptor + H2O <=> Nitrate + Reduced acceptor (R00798, EC 1.7.99.-). Catalysed by nitrate reductase (cytochrome): napA (DPRO_2309). Alternatively: 2 Ferrocytochrome + Nitrate <=> 2 Ferricytochrome + Nitrite + H2O (R03071, EC 1.9.6.1). Catalysed by nitrate reductase (cytochrome): napA.
(2) Nitrite <=> Ammonia. Ammonia + 2 H2O + 6 Ferricytochrome c <=> Nitrite + 6 Ferrocytochrome c + 6 H+ (R05712, EC 1.7.2.2). Catalysed by nitrite reductase (cytochrome c-552): nrfA (DPRO_3216); cytochrome c nitrite reductase small subunit: nrfH (DPRO_3215).

Further reactions
* Acetyl-CoA <=> Malonyl-CoA. ATP + Acetyl-CoA + HCO3- <=> ADP + Orthophosphate + Malonyl-CoA (R00742, EC 6.4.1.2). Catalysed by acetyl-CoA carboxylase, biotin carboxylase subunit: DPRO_1058; acetyl-CoA carboxylase carboxyl transferase subunit alpha: accA (DPRO_0296), accA (DPRO_1057).
* 2-Hydroxymuconate <=> gamma-Oxalocrotonate (R03966, EC 5.3.2.6). Catalysed by 4-oxalocrotonate tautomerase: DPRO_2494, DPRO_3655.
* 2-Hydroxy-5-methyl-cis,cis-muconate <=> 2-Oxo-5-methyl-cis-muconate (R05389, EC 5.3.2.6). Catalysed by 4-oxalocrotonate tautomerase: DPRO_2494, DPRO_3655.
* Oxaloacetate + Acetyl-CoA <=> Citrate. Citrate + CoA <=> Acetyl-CoA + H2O + Oxaloacetate (R00351, EC 2.3.3.1). Catalysed by citrate synthase: gltA (DPRO_3277).
* Isocitrate <=> Oxalosuccinate. Isocitrate + NADP+ <=> Oxalosuccinate + NADPH + H+ (R01899, EC 1.1.1.42). Catalysed by isocitrate dehydrogenase: icd.
* Oxalosuccinate <=> 2-Oxoglutarate. Oxalosuccinate <=> 2-Oxoglutarate + CO2 (R00268, EC 1.1.1.42). Catalysed by isocitrate dehydrogenase: icd.
* 2-Oxoglutarate <=> L-Glutamate. L-Glutamate + NADP+ + H2O <=> 2-Oxoglutarate + Ammonia + NADPH + H+ (R00248, EC 1.4.1.13). Catalysed by glutamate synthase (NADPH) large chain: DPRO_0073; glutamate synthase (NADPH) small chain: sudA (DPRO_1796), DPRO_3394.
* (S)-2-Hydroxyglutarate <=> 2-Oxoglutarate. (S)-2-Hydroxyglutarate + Quinone <=> 2-Oxoglutarate + Hydroquinone (R12217, EC 1.1.5.13). Catalysed by (S)-2-hydroxyglutarate dehydrogenase: lhgO (DPRO_0973).
* Glycine <=> L-Serine. 5,10-Methylenetetrahydrofolate + Glycine + H2O <=> Tetrahydrofolate + L-Serine (R00945, EC 2.1.2.1). Catalysed by glycine hydroxymethyltransferase: glyA (DPRO_2687).
* Hydroxypyruvate <=> D-Glycerate. D-Glycerate + NAD+ <=> Hydroxypyruvate + NADH + H+ (R01388, EC 1.1.1.26). Catalysed by glyoxylate reductase: gyaR (DPRO_1823).
* D-Glycerate <=> 2-Phospho-D-glycerate. D-Glycerate + ATP <=> 2-Phospho-D-glycerate + ADP (R08572, EC 2.7.1.165). Catalysed by glycerate 2-kinase: gck (DPRO_1824).
* 2-Phospho-D-glycerate <=> Phosphoenolpyruvate. 2-Phospho-D-glycerate <=> Phosphoenolpyruvate + H2O (R00658, EC 4.2.1.11). Catalysed by enolase 1/2/3: eno (DPRO_2388).
* Phenylacetic acid <=> Phenylacetyl-CoA. ATP + Phenylacetic acid + CoA <=> AMP + Diphosphate + Phenylacetyl-CoA (R02539, EC 6.2.1.30). Catalysed by phenylacetate-CoA ligase: paaK (DPRO_0895), paaK (DPRO_1856).
* CO2 <=> Formylmethanofuran. Formylmethanofuran + 2 Oxidized ferredoxin + H2O <=> Methanofuran + 2 Reduced ferredoxin + CO2 + 2 H+ (R03015, EC 1.2.7.12). Catalysed by formylmethanofuran dehydrogenase subunit E: DPRO_1745, DPRO_2305, DPRO_3476.
* Acetate <=> Acetyl-CoA. ATP + Acetate + CoA <=> AMP + Diphosphate + Acetyl-CoA (R00235, EC 6.2.1.1). Catalysed by acetyl-CoA synthetase: DPRO_1502, acsA (DPRO_1802), acs (DPRO_2174).
* CO2 <=> CO. CO + H2O + 2 Oxidized ferredoxin <=> CO2 + 2 Reduced ferredoxin + 2 H+ (R07157, EC 1.2.7.4). Catalysed by anaerobic carbon-monoxide dehydrogenase iron sulfur subunit: DPRO_0386; anaerobic carbon-monoxide dehydrogenase catalytic subunit: cooS (DPRO_1606), DPRO_3530.
* CO2 <=> Formate. Formate + NADP+ <=> CO2 + NADPH + H+ (R00134, EC 1.17.1.10). Catalysed by formate dehydrogenase (NADP+) beta subunit: DPRO_0175, DPRO_0998.
* 10-Formyltetrahydrofolate <=> 5,10-Methenyltetrahydrofolate. 5,10-Methenyltetrahydrofolate + H2O <=> 10-Formyltetrahydrofolate + H+ (R01655, EC 3.5.4.9). Catalysed by methylenetetrahydrofolate dehydrogenase (NADP+) / methenyltetrahydrofolate cyclohydrolase: folD (DPRO_2389).
* 5,10-Methenyltetrahydrofolate <=> 5,10-Methylenetetrahydrofolate. 5,10-Methylenetetrahydrofolate + NADP+ <=> 5,10-Methenyltetrahydrofolate + NADPH (R01220, EC 1.5.1.5). Catalysed by methylenetetrahydrofolate dehydrogenase (NADP+) / methenyltetrahydrofolate cyclohydrolase: folD.
* 5,10-Methylenetetrahydrofolate <=> 5-Methyltetrahydrofolate. 5-Methyltetrahydrofolate + NAD+ <=> 5,10-Methylenetetrahydrofolate + NADH + H+ (R07168, EC 1.5.1.54). Catalysed by methylenetetrahydrofolate reductase (NADH): DPRO_0157.
* (2R)-O-Phospho-3-sulfolactate <=> (2R)-3-Sulfolactate. (2R)-O-Phospho-3-sulfolactate + H2O <=> (2R)-3-Sulfolactate + Orthophosphate (R05789, EC 3.1.3.71). Catalysed by 2-phosphosulfolactate phosphatase: comB (DPRO_0671).
* D-Glyceraldehyde <=> D-Glycerate. D-Glyceraldehyde + H2O + Oxidized ferredoxin <=> D-Glycerate + H+ + Reduced ferredoxin (R08571, EC 1.2.7.5). Catalysed by aldehyde:ferredoxin oxidoreductase: DPRO_0172, DPRO_2045, DPRO_3765.
* L-Aspartate <=> 4-Phospho-L-aspartate. ATP + L-Aspartate <=> ADP + 4-Phospho-L-aspartate (R00480, EC 2.7.2.4). Catalysed by aspartate kinase: DPRO_0841.
* 4-Phospho-L-aspartate <=> L-Aspartate 4-semialdehyde. L-Aspartate 4-semialdehyde + Orthophosphate + NADP+ <=> 4-Phospho-L-aspartate + NADPH + H+ (R02291, EC 1.2.1.11). Catalysed by aspartate-semialdehyde dehydrogenase: asd (DPRO_0158).
* D-Fructose 6-phosphate <=> D-Fructose 1,6-bisphosphate. ATP + D-Fructose 6-phosphate <=> ADP + D-Fructose 1,6-bisphosphate (R00756, EC 2.7.1.11). Catalysed by 6-phosphofructokinase 1: pfkA (DPRO_1950), pfkA (DPRO_2410).
* (S)-Malate <=> Pyruvate + CO2. (S)-Malate + NADP+ <=> Pyruvate + CO2 + NADPH + H+ (R00216, EC 1.1.1.40). Catalysed by malate dehydrogenase (oxaloacetate-decarboxylating)(NADP+): DPRO_2532.
* Hydroxylamine <=> Nitrite. Hydroxylamine + H2O + 4 Ferricytochrome c <=> Nitrite + 4 Ferrocytochrome c + 5 H+ (R10164, EC 1.7.2.6). Catalysed by hydroxylamine dehydrogenase: DPRO_1839, DPRO_2651.
* (Z)-But-2-ene-1,2,3-tricarboxylate <=> (2S,3R)-3-Hydroxybutane-1,2,3-tricarboxylate. (2S,3R)-3-Hydroxybutane-1,2,3-tricarboxylate <=> (Z)-But-2-ene-1,2,3-tricarboxylate + H2O (R04425, EC 4.2.1.99). Catalysed by aconitate hydratase A / 2-methylisocitrate dehydratase: DPRO_1639.
* Acetate <=> Acetyl-CoA. ATP + Acetate + CoA <=> ADP + Acetyl-CoA + Orthophosphate (R00229, EC 6.2.1.13). Catalysed by acetate---CoA ligase (ADP-forming): DPRO_2451, DPRO_3654.
* Acetylene <=> Ethylene. Acetylene + Reduced ferredoxin + 2 H+ + ATP + H2O <=> Ethylene + Oxidized ferredoxin + ADP + Orthophosphate (R05496, EC 1.18.6.1). Catalysed by nitrogenase molybdenum-iron protein alpha chain: nifD (DPRO_3406); nitrogenase iron protein NifH: nifH (DPRO_3403); nitrogenase molybdenum-iron protein beta chain: nifK (DPRO_3407).
* Glycolate <=> Glyoxylate. Glycolate + Oxygen <=> Glyoxylate + Hydrogen peroxide (R00475, EC 1.1.3.15). Catalysed by glycolate dehydrogenase FAD-linked subunit: glcD (DPRO_2555), glcD (DPRO_3829); glycolate dehydrogenase iron-sulfur subunit: DPRO_2556, DPRO_3830.
* Glycolate <=> Glyoxylate. Glycolate + Acceptor <=> Glyoxylate + Reduced acceptor (R00476, EC 1.1.99.14). Catalysed by glycolate dehydrogenase FAD-linked subunit: glcD; glycolate dehydrogenase iron-sulfur subunit: DPRO_2556, DPRO_3830.
* Glycolate <=> Glyoxylate. Glycolate + NAD+ <=> Glyoxylate + NADH + H+ (R00717, EC 1.1.1.26). Catalysed by glyoxylate reductase: gyaR.
* (S)-Malate <=> Glyoxylate. (S)-Malate + CoA <=> Acetyl-CoA + H2O + Glyoxylate (R00472, EC 2.3.3.9). Catalysed by malate synthase: glcB (DPRO_2231).
* Pyruvate <=> Phosphoenolpyruvate. ATP + Pyruvate <=> ADP + Phosphoenolpyruvate (R00200, EC 2.7.1.40). Catalysed by pyruvate kinase: pykA (DPRO_1583), pyk (DPRO_2705).
* Pyruvate <=> Acetyl-CoA. Pyruvate + CoA + NAD+ <=> Acetyl-CoA + CO2 + NADH + H+ (R00209, EC 1.2.1.104). Catalysed by dihydrolipoyl dehydrogenase: DPRO_0765.
* L-Glutamate <=> L-Glutamine. 2 L-Glutamate + NADP+ <=> L-Glutamine + 2-Oxoglutarate + NADPH + H+ (R00114, EC 1.4.1.13). Catalysed by glutamate synthase (NADPH) large chain: DPRO_0073; glutamate synthase (NADPH) small chain: sudA, DPRO_3394.
* L-Glutamate <=> 2-Oxoglutarate. L-Glutamate + NAD+ + H2O <=> 2-Oxoglutarate + Ammonia + NADH + H+ (R00243, EC 1.4.1.2). Catalysed by glutamate dehydrogenase: DPRO_1202.
* 2-Oxoglutarate <=> Succinyl-CoA. 2-Oxoglutarate + CoA + NAD+ <=> Succinyl-CoA + CO2 + NADH + H+ (R08549, EC 1.2.1.105). Catalysed by dihydrolipoyl dehydrogenase: DPRO_0765.
* L-Glutamate <=> L-Glutamyl-tRNA(Glu). tRNA(Glu) + L-Glutamate + ATP <=> L-Glutamyl-tRNA(Glu) + Diphosphate + AMP (R05578, EC 6.1.1.17). Catalysed by glutamyl-tRNA synthetase: gltX (DPRO_2674).
* L-Glutamyl-tRNA(Glu) <=> (S)-4-Amino-5-oxopentanoate. L-Glutamyl-tRNA(Glu) + NADPH + H+ <=> (S)-4-Amino-5-oxopentanoate + tRNA(Glu) + NADP+ (R04109, EC 1.2.1.70). Catalysed by glutamyl-tRNA reductase: hemA (DPRO_0397).
* (S)-4-Amino-5-oxopentanoate <=> 5-Aminolevulinate. 5-Aminolevulinate <=> (S)-4-Amino-5-oxopentanoate (R02272, EC 5.4.3.8). Catalysed by glutamate-1-semialdehyde 2,1-aminomutase: hemL (DPRO_1657).
* 5-Aminolevulinate <=> Porphobilinogen. 2 5-Aminolevulinate <=> Porphobilinogen + 2 H2O (R00036, EC 4.2.1.24). Catalysed by porphobilinogen synthase: hemB (DPRO_4013).
* Porphobilinogen <=> Hydroxymethylbilane. 4 Porphobilinogen + H2O <=> Hydroxymethylbilane + 4 Ammonia (R00084, EC 2.5.1.61). Catalysed by hydroxymethylbilane synthase: hemC (DPRO_2616).
* Hydroxymethylbilane <=> Uroporphyrinogen III. Hydroxymethylbilane <=> Uroporphyrinogen III + H2O (R03165, EC 4.2.1.75). Catalysed by uroporphyrinogen III methyltransferase / synthase: DPRO_2471.
* Uroporphyrinogen III <=> Precorrin 2. 2 S-Adenosyl-L-methionine + Uroporphyrinogen III <=> 2 S-Adenosyl-L-homocysteine + Precorrin 2 (R03194, EC 2.1.1.107). Catalysed by uroporphyrinogen III methyltransferase / synthase: DPRO_2471.
* D-Ribose 5-phosphate <=> 5-Phospho-alpha-D-ribose 1-diphosphate. ATP + D-Ribose 5-phosphate <=> AMP + 5-Phospho-alpha-D-ribose 1-diphosphate (R01049, EC 2.7.6.1). Catalysed by ribose-phosphate pyrophosphokinase: prsA (DPRO_3674).
* L-Serine <=> O-Acetyl-L-serine. L-Serine + Acetyl-CoA <=> O-Acetyl-L-serine + CoA (R00586, EC 2.3.1.30). Catalysed by serine O-acetyltransferase: srpH (DPRO_0800).
* Hydrogen sulfide + O-Acetyl-L-serine <=> Acetate + L-Cysteine. O-Acetyl-L-serine + Hydrogen sulfide <=> L-Cysteine + Acetate (R00897, EC 2.5.1.47). Catalysed by cysteine synthase: cysK (DPRO_0799).
* L-Serine <=> 5,10-Methylenetetrahydromethanopterin. L-Serine + 5,6,7,8-Tetrahydromethanopterin <=> 5,10-Methylenetetrahydromethanopterin + Glycine + H2O (R09099, EC 2.1.2.1). Catalysed by glycine hydroxymethyltransferase: glyA.
* 2-Phospho-D-glycerate <=> 3-Phospho-D-glycerate (R01518, EC 5.4.2.11, 5.4.2.12). Catalysed by 2,3-bisphosphoglycerate-dependent phosphoglycerate mutase: gpmA (DPRO_0137); 2,3-bisphosphoglycerate-independent phosphoglycerate mutase: gpmI (DPRO_0891); 2,3-bisphosphoglycerate-dependent phosphoglycerate mutase: DPRO_1804; 2,3-bisphosphoglycerate-independent phosphoglycerate mutase: apgM (DPRO_0282), apgM (DPRO_3892).
* alpha-D-Glucose 6-phosphate <=> beta-D-Fructose 6-phosphate (R02740, EC 5.3.1.9). Catalysed by glucose-6-phosphate isomerase: DPRO_2459.
* 4-Hydroxybenzoate <=> Phenol. 4-Hydroxybenzoate <=> Phenol + CO2 (R01238, EC 4.1.1.61). Catalysed by flavin prenyltransferase: ubiX (DPRO_1211).
* Formate <=> CO2. Formate + NAD+ <=> H+ + CO2 + NADH (R00519, EC 1.17.1.9). Catalysed by formate dehydrogenase major subunit: fdhA (DPRO_2284), DPRO_2285, DPRO_3478, fdhA (DPRO_3479), DPRO_3537, DPRO_3538; formate dehydrogenase iron-sulfur subunit: DPRO_2283, DPRO_3278, DPRO_3480, fdhB (DPRO_3535), DPRO_3658; formate dehydrogenase subunit gamma: DPRO_1732, DPRO_2516.
* Formylmethanofuran <=> Formate. Formylmethanofuran + H2O <=> Formate + Methanofuran (R08060, EC 1.2.7.12). Catalysed by formylmethanofuran dehydrogenase subunit E: DPRO_1745, DPRO_2305, DPRO_3476.
* L-Aspartate 4-semialdehyde <=> (2S,4S)-4-Hydroxy-2,3,4,5-tetrahydrodipicolinate. L-Aspartate 4-semialdehyde + Pyruvate <=> (2S,4S)-4-Hydroxy-2,3,4,5-tetrahydrodipicolinate + H2O (R10147, EC 4.3.3.7). Catalysed by 4-hydroxy-tetrahydrodipicolinate synthase: dapA (DPRO_0342).
* Xanthine <=> Urate. Xanthine + NAD+ + H2O <=> Urate + NADH + H+ (R02103, EC 1.17.1.4). Catalysed by xanthine dehydrogenase molybdenum-binding subunit: DPRO_1025; xanthine dehydrogenase YagS FAD-binding subunit: DPRO_1026.
* Ammonia <=> L-Glutamine. ATP + L-Glutamate + Ammonia <=> ADP + Orthophosphate + L-Glutamine (R00253, EC 6.3.1.2). Catalysed by glutamine synthetase: glnA (DPRO_1695), glnA (DPRO_2746).
* 3'-Phosphoadenylyl sulfate <=> Adenylyl sulfate. 3'-Phosphoadenylyl sulfate + H2O <=> Adenylyl sulfate + Orthophosphate (R00508, EC 3.1.3.7). Catalysed by bifunctional oligoribonuclease and PAP phosphatase NrnA: DPRO_0748.
* Hydrogen sulfide <=> Polysulfide. n Hydrogen sulfide + n Quinone <=> Polysulfide + n Hydroquinone (R10152, EC 1.8.5.4). Catalysed by sulfide:quinone oxidoreductase: DPRO_3243.
* Nitrogen <=> Ammonia. 16 ATP + Nitrogen + 8 Reduced ferredoxin + 8 H+ + 16 H2O <=> 16 Orthophosphate + 16 ADP + 8 Oxidized ferredoxin + 2 Ammonia + Hydrogen (R05185, EC 1.18.6.1). Catalysed by nitrogenase molybdenum-iron protein alpha chain: nifD; nitrogenase iron protein NifH: nifH; nitrogenase molybdenum-iron protein beta chain: nifK.
* Thiosulfate <=> Sulfite. Thiosulfate + Cyanide ion <=> Sulfite + Thiocyanate (R01931, EC 2.8.1.1). Catalysed by thiosulfate/3-mercaptopyruvate sulfurtransferase: DPRO_3555.
* Thiosulfate <=> Hydrogen sulfide. Thiosulfate + Menaquinol <=> Sulfite + Hydrogen sulfide + Menaquinone (R10149, EC 1.8.5.5). Catalysed by thiosulfate reductase / polysulfide reductase chain A: DPRO_1730, DPRO_3417.
* Thiosulfate <=> Tetrathionate. Tetrathionate + 2 e- <=> 2 Thiosulfate (R10150). Catalysed by tetrathionate reductase subunit B: DPRO_3418.
* D-Glucose 1-phosphate <=> UDP-glucose. UTP + D-Glucose 1-phosphate <=> Diphosphate + UDP-glucose (R00289, EC 2.7.7.9). Catalysed by UTP--glucose-1-phosphate uridylyltransferase: gtaB (DPRO_1185).
* UDP-glucose <=> UDP-glucuronate. UDP-glucose + H2O + 2 NAD+ <=> UDP-glucuronate + 2 NADH + 2 H+ (R00286, EC 1.1.1.22). Catalysed by UDPglucose 6-dehydrogenase: udg (DPRO_0835).
* Trithionate <=> HSO3-. Trithionate + HO- + NAD+ + 2 H2O <=> 3 HSO3- + NADH + H+ (R00295, EC 1.8.1.22). Catalysed by dissimilatory sulfite reductase alpha subunit: dsvA; dissimilatory sulfite reductase beta subunit: dsvB.
* O-Phospho-L-serine <=> L-Serine. O-Phospho-L-serine + H2O <=> L-Serine + Orthophosphate (R00582, EC 3.1.3.3). Catalysed by phosphoserine phosphatase: DPRO_2243.
* Ethanol <=> Acetaldehyde. Ethanol + NAD+ <=> Acetaldehyde + NADH + H+ (R00754, EC 1.1.1.1). Catalysed by alcohol dehydrogenase: yiaY (DPRO_0225).
* D-Fructose 1-phosphate <=> Glycerone phosphate. D-Fructose 1-phosphate <=> Glycerone phosphate + D-Glyceraldehyde (R02568, EC 4.1.2.13). Catalysed by fructose-bisphosphate aldolase, class II: fda, DPRO_3306; fructose-bisphosphate aldolase, class I: aroA; fructose-bisphosphate aldolase / 2-amino-3,7-dideoxy-D-threo-hept-6-ulosonate synthase: aroA.
* alpha-D-Glucose <=> beta-D-Glucose (R01602, EC 5.1.3.3). Catalysed by aldose 1-epimerase: Galm (DPRO_2752).
* beta-D-Glucose <=> beta-D-Glucose 6-phosphate. ATP + beta-D-Glucose <=> ADP + beta-D-Glucose 6-phosphate (R01600, EC 2.7.1.2). Catalysed by glucokinase: DPRO_0267.
* alpha-D-Glucose <=> alpha-D-Glucose 6-phosphate. ATP + alpha-D-Glucose <=> ADP + alpha-D-Glucose 6-phosphate (R01786, EC 2.7.1.2). Catalysed by glucokinase: DPRO_0267.
* D-Glucose 1-phosphate <=> alpha-D-Glucose 6-phosphate (R00959, EC 5.4.2.2). Catalysed by phosphoglucomutase: pgm (DPRO_2973); phosphomannomutase / phosphoglucomutase: algC (DPRO_2262).
* Benzoyl phosphate <=> Benzoate. Benzoyl phosphate + H2O <=> Benzoate + Orthophosphate (R01421, EC 3.6.1.7). Catalysed by acylphosphatase: DPRO_2611, DPRO_2774.
* O-Phospho-L-homoserine <=> L-Threonine. O-Phospho-L-homoserine + H2O <=> L-Threonine + Orthophosphate (R01466, EC 4.2.3.1). Catalysed by threonine synthase: DPRO_1226.
* L-Threonine <=> Glycine. L-Threonine <=> Glycine + Acetaldehyde (R00751, EC 4.1.2.48). Catalysed by threonine aldolase: DPRO_2925.
* L-Homoserine <=> L-Aspartate 4-semialdehyde. L-Homoserine + NAD+ <=> L-Aspartate 4-semialdehyde + NADH + H+ (R01773, EC 1.1.1.3). Catalysed by homoserine dehydrogenase: DPRO_0283.
* L-Homoserine <=> L-Aspartate 4-semialdehyde. L-Homoserine + NADP+ <=> L-Aspartate 4-semialdehyde + NADPH + H+ (R01775, EC 1.1.1.3). Catalysed by homoserine dehydrogenase: DPRO_0283.
* L-Homoserine <=> O-Succinyl-L-homoserine. Succinyl-CoA + L-Homoserine <=> CoA + O-Succinyl-L-homoserine (R01777, EC 2.3.1.46). Catalysed by homoserine O-acetyltransferase/O-succinyltransferase: metXA (DPRO_1648).
* N-Succinyl-LL-2,6-diaminoheptanedioate <=> LL-2,6-Diaminoheptanedioate. N-Succinyl-LL-2,6-diaminoheptanedioate + H2O <=> Succinate + LL-2,6-Diaminoheptanedioate (R02734, EC 3.5.1.18). Catalysed by succinyl-diaminopimelate desuccinylase: DPRO_0351.
* LL-2,6-Diaminoheptanedioate <=> meso-2,6-Diaminoheptanedioate (R02735, EC 5.1.1.7). Catalysed by diaminopimelate epimerase: dapF (DPRO_2362).
* meso-2,6-Diaminoheptanedioate <=> L-Lysine. meso-2,6-Diaminoheptanedioate <=> L-Lysine + CO2 (R00451, EC 4.1.1.20). Catalysed by diaminopimelate decarboxylase: lysA (DPRO_0405).
* D-Allose 6-phosphate <=> D-Allulose 6-phosphate (R09030, EC 5.3.1.6). Catalysed by ribose 5-phosphate isomerase B: ywlF.
* 2,3,4,5-Tetrahydrodipicolinate <=> (2S,4S)-4-Hydroxy-2,3,4,5-tetrahydrodipicolinate. 2,3,4,5-Tetrahydrodipicolinate + NAD+ + H2O <=> (2S,4S)-4-Hydroxy-2,3,4,5-tetrahydrodipicolinate + NADH + H+ (R04198, EC 1.17.1.8). Catalysed by 4-hydroxy-tetrahydrodipicolinate reductase: dapB (DPRO_0900).
* 2,3,4,5-Tetrahydrodipicolinate <=> (2S,4S)-4-Hydroxy-2,3,4,5-tetrahydrodipicolinate. 2,3,4,5-Tetrahydrodipicolinate + NADP+ + H2O <=> (2S,4S)-4-Hydroxy-2,3,4,5-tetrahydrodipicolinate + NADPH + H+ (R04199, EC 1.17.1.8). Catalysed by 4-hydroxy-tetrahydrodipicolinate reductase: dapB.
* N-Succinyl-LL-2,6-diaminoheptanedioate <=> N-Succinyl-2-L-amino-6-oxoheptanedioate. N-Succinyl-LL-2,6-diaminoheptanedioate + 2-Oxoglutarate <=> N-Succinyl-2-L-amino-6-oxoheptanedioate + L-Glutamate (R04475, EC 2.6.1.17). Catalysed by acetylornithine/N-succinyldiaminopimelate aminotransferase: argD (DPRO_0381).
* trans-3-Chloro-2-propene-1-ol <=> trans-3-Chloroallyl aldehyde. trans-3-Chloro-2-propene-1-ol + NAD+ <=> trans-3-Chloroallyl aldehyde + NADH + H+ (R05233, EC 1.1.1.1). Catalysed by alcohol dehydrogenase: yiaY.
* cis-3-Chloro-2-propene-1-ol <=> cis-3-Chloroallyl aldehyde. cis-3-Chloro-2-propene-1-ol + NAD+ <=> cis-3-Chloroallyl aldehyde + NADH + H+ (R05234, EC 1.1.1.1). Catalysed by alcohol dehydrogenase: yiaY.
* 1-Hydroxymethylnaphthalene <=> 1-Naphthaldehyde. 1-Hydroxymethylnaphthalene + NAD+ <=> 1-Naphthaldehyde + NADH + H+ (R06917, EC 1.1.1.1). Catalysed by alcohol dehydrogenase: yiaY.
* (2-Naphthyl)methanol <=> 2-Naphthaldehyde. (2-Naphthyl)methanol + NAD+ <=> 2-Naphthaldehyde + NADH + H+ (R06927, EC 1.1.1.1). Catalysed by alcohol dehydrogenase: yiaY.
* 2,4-Diamino-6-nitrotoluene <=> 2,4-Diamino-6-hydroxylaminotoluene (R08034, EC 1.2.7.4). Catalysed by anaerobic carbon-monoxide dehydrogenase iron sulfur subunit: DPRO_0386; anaerobic carbon-monoxide dehydrogenase catalytic subunit: cooS, DPRO_3530.
* 2,4-Diamino-6-hydroxylaminotoluene <=> 2,4,6-Triaminotoluene (R08035, EC 1.8.1.22). Catalysed by dissimilatory sulfite reductase alpha subunit: dsvA; dissimilatory sulfite reductase beta subunit: dsvB.

Modules complete in this genome
* Pentose phosphate pathway (Pentose phosphate cycle) (M00004)
* Pentose phosphate pathway, oxidative phase, glucose-6P => ribulose-5P (M00006)
* Pentose phosphate pathway, non-oxidative phase, fructose-6P => ribose-5P (M00007)
* Phosphate acetyltransferase-acetate kinase pathway, acetyl-CoA => acetate (M00579)
* Dissimilatory sulfate reduction, sulfate => H2S (M00596)
* Reductive pentose phosphate cycle (Calvin cycle) (M00165)
* Nitrogen fixation, nitrogen => ammonia (M00175)
